Cardiolipin Biosynthesis CL(10:0/12:0/i-21:0/i-22:0) (SMP0176948, PW178640)

Organism: Homo sapiens
Category: Metabolite Pathway / Metabolic

Summary:
Cardiolipin (CL) is an important component of the inner mitochondrial membrane where it constitutes about 20% of the total lipid composition. It is essential for the optimal function of numerous enzymes that are involved in mitochondrial energy metabolism (Wikipedia). Cardiolipin biosynthesis occurs mainly in the mitochondria, but there also exists an alternative synthesis route for CDP-diacylglycerol that takes place in the endoplasmic reticulum. This second route may supplement this pathway. All membrane-localized enzymes are coloured dark green in the image. First, dihydroxyacetone phosphate (or glycerone phosphate) from glycolysis is used by the cytosolic enzyme glycerol-3-phosphate dehydrogenase [NAD(+)] to synthesize sn-glycerol 3-phosphate. Second, the mitochondrial outer membrane enzyme glycerol-3-phosphate acyltransferase esterifies an acyl-group to the sn-1 position of sn-glycerol 3-phosphate to form 1-acyl-sn-glycerol 3-phosphate (lysophosphatidic acid or LPA). Third, the enzyme 1-acyl-sn-glycerol-3-phosphate acyltransferase converts LPA into phosphatidic acid (PA or 1,2-diacyl-sn-glycerol 3-phosphate) by esterifying an acyl-group to the sn-2 position of the glycerol backbone. PA is then transferred to the inner mitochondrial membrane to continue cardiolipin synthesis. Fourth, magnesium-dependent phosphatidate cytidylyltransferase catalyzes the conversion of PA into CDP-diacylglycerol. Fifth, CDP-diacylglycerol--glycerol-3-phosphate 3-phosphatidyltransferase synthesizes phosphatidylglycerophosphate (PGP). Sixth, phosphatidylglycerophosphatase and protein-tyrosine phosphatase dephosphorylates PGP to form phosphatidylglycerol (PG). Last, cardiolipin synthase catalyzes the synthesis of cardiolipin by transferring a phosphatidyl group from a second CDP-diacylglycerol to PG. It requires a divalent metal cation cofactor.

Reactions among these elements:
1. Dihydroxyacetone phosphate + NADH => Glycerol 3-phosphate + NAD; catalysed by Glycerol-3-phosphate dehydrogenase [NAD(+)], cytoplasmic (GPD1)
2. Decanoyl-CoA + Glycerol 3-phosphate => Coenzyme A + LysoPA(10:0/0:0); catalysed by Glycerol-3-phosphate acyltransferase (GPAM), glycerol-3-phosphate acyltransferase
3. LysoPA(10:0/0:0) + Lauroyl-CoA => Coenzyme A + PA(10:0/12:0); catalysed by 1-Acyl-sn-glycerol-3-phosphate acyltransferase epsilon

Proteins:
Glycerol-3-phosphate dehydrogenase [NAD(+)], cytoplasmic (GPD1, P21695); 1-Acyl-sn-glycerol-3-phosphate acyltransferase epsilon (AGPAT5, Q9NUQ2); Phosphatidate cytidylyltransferase 2 (CDS2, O95674); CDP-diacylglycerol--glycerol-3-phosphate 3-phosphatidyltransferase, mitochondrial (PGS1, Q32NB8); Phosphatidylglycerophosphatase and protein-tyrosine phosphatase 1 (PTPMT1, Q8WUK0); Cardiolipin synthase (CRLS1, Q9UJA2); Glycerol-3-phosphate acyltransferase

Genes in the diagram:
GPAM

Metabolites:
CDP-DG(10:0/12:0); CDP-DG(i-21:0/i-22:0); Coenzyme A; Cytidine monophosphate; Cytidine triphosphate; Decanoyl-CoA; Dihydroxyacetone phosphate; Glycerol 3-phosphate; Hydrogen Ion; Lauroyl-CoA; LysoPA(10:0/0:0); NAD; NADH; PA(10:0/12:0); PG(16:0/16:0); PGP(10:0/12:0); Phosphate; Pyrophosphate; Water

References:
PMID 16678169, PMID 21173190, PMID 22409430, PMID 18238778, PMID 16460752, PMID 24549054, PMID 7772607, PMID 14702039, PMID 17974005